Path2Models BMID000000141757: Benzoate degradation
Organism: Lactobacillus salivarius (strain UCC118)
4 reactions and 12 genes.
The model assigns no subsystems; reactions are grouped by the KEGG pathway of their KEGG reaction, so a group may be only a fragment of its pathway. Arrows are two-way because the pipeline did not curate directions.

1. R05586, EC 2.3.1.-
   CoA + 3-oxopimeloyl-CoA(5-) ⇌ acetyl-CoA(4-) + glutaryl-CoA(5-)  (intracellular)
   Genes: LSL_0966 or LSL_1003 or LSL_1252 or LSL_1334 or LSL_1336 or LSL_1527 or LSL_1673 or LSL_1772

2. acetaldehyde:NAD+ oxidoreductase (CoA-acetylating), EC 1.2.1.10
   H(+) + NADH(2-) + acetyl-CoA(4-) ⇌ CoA + acetaldehyde + NAD(+)  (intracellular)
   Genes: LSL_1901 or MetaCyc_GJDJ_2049_MONOMER

3. (S)-3-Hydroxybutanoyl-CoA:NADP+ oxidoreductase, EC 1.1.1.157, 1.1.1.35
   H(+) + acetoacetyl-CoA(4-) + NADPH ⇌ (S)-3-hydroxybutanoyl-CoA(4-) + NADP(+)  (intracellular)
   Genes: LSL_0136

4. R03966, EC 5.3.2.-, 5.3.2.6
   (3E)-2-oxohex-3-enedioate ⇌ (3E)-2-oxohex-3-enedioate  (intracellular)
   Genes: LSL_1005